One subsystem of Path2Models BMID000000142328, a genome-scale metabolic model of Neisseria meningitidis serogroup B (strain alpha710): 2 reactions and 2 genes.
The model assigns no subsystems; reactions are grouped by the KEGG pathway of their KEGG reaction, so a group may be only a fragment of its pathway. Arrows are two-way because the pipeline did not curate directions.

- D-xylulose 5-phosphate(2-) ⇌ D-ribulose 5-phosphate(2-) in the intracellular. D-Ribulose-5-phosphate 3-epimerase (EC 5.1.3.1), encoded by NMBB_1331.
- H(+) + diphosphate(3-) + UDP-D-glucose(2-) ⇌ H(+) + UTP (3-) + alpha-D-glucose 1-phosphate(2-) in the intracellular. UTP:alpha-D-glucose-1-phosphate uridylyltransferase (EC 2.7.7.9), encoded by NMBB_0713.

Genes: NMBB_1331, NMBB_0713

Subsystem: Pentose and glucuronate interconversions